One subsystem of Generated from BioCyc Pathway/Genome Database (SystemsBioinformatics/pub-data), a genome-scale metabolic model of an organism or community that the file does not name: 20 reactions and 20 genes.
The model file names no subsystems; reactions are grouped by the subsystem or pathway that their identifiers have in BiGG, VMH, KEGG or MetaCyc, so a group may be only a fragment of its pathway.

reaction | equation | compartment | EC | gene rule | PMID
L-threonine:tRNAThr ligase (AMP-forming) | a tRNAThr + L-threonine + ATP → an L-threonyl-[tRNAThr] + AMP + diphosphate | CCO-CYTOSOL | 6.1.1.3 | BP1497 | -
L-proline:tRNAPro ligase (AMP-forming) | a tRNAPro + L-proline + ATP → an L-prolyl-[tRNAPro] + AMP + diphosphate | CCO-CYTOSOL | 6.1.1.15 | BP3348 | -
ASPARAGINE--TRNA-LIGASE-RXN | tRNAAsn + L-asparagine + ATP → an L-asparaginyl-[tRNAAsn] + AMP + diphosphate | CCO-CYTOSOL | 6.1.1.22 | - | -
L-tryptophan-tRNATrp ligase (AMP-forming) | a tRNATrp + ATP + L-tryptophan → an L-tryptophanyl-[tRNATrp] + AMP + diphosphate | CCO-CYTOSOL | 6.1.1.2 | BP1143 | -
L-lysine-transfer RNA ligase | a tRNALys + L-lysine + ATP → an L-lysyl-[tRNALys] + AMP + diphosphate | CCO-CYTOSOL | 6.1.1.6 | BP1102 | -
GlnRS | a tRNAGln + L-glutamine + ATP → an L-glutaminyl-[tRNAGln] + AMP + diphosphate | CCO-CYTOSOL | 6.1.1.18 | BP3226 | -
L-tyrosine:tRNATyr ligase (AMP-forming) | a tRNATyr + L-tyrosine + ATP → an L-tyrosyl-[tRNATyr] + AMP + diphosphate | CCO-CYTOSOL | 6.1.1.1 | BP2954 | -
ASPARTATE--TRNA-LIGASE-RXN | tRNAasp + L-aspartate + ATP → an L-aspartyl-[tRNAasp] + AMP + diphosphate | CCO-CYTOSOL | 6.1.1.12 | BP0709 | -
L-phenylalanine:tRNAPhe ligase (AMP-forming) | a tRNAPhe + L-phenylalanine + ATP → an L-phenylalanyl-[tRNAPhe] + AMP + diphosphate | CCO-CYTOSOL | 6.1.1.20 | (BP2573) or (BP2574) | -
L-serine:tRNASer ligase (AMP-forming) | a tRNAser + L-serine + ATP → an L-seryl-[tRNAser] + AMP + diphosphate | CCO-CYTOSOL | 6.1.1.11 | BP2470 | -
L-valine:tRNAVal ligase (AMP-forming) | a tRNAVal + L-valine + ATP → an L-valyl-[tRNAVal] + AMP + diphosphate | CCO-CYTOSOL | 6.1.1.9 | BP2203 | -
HISTIDINE--TRNA-LIGASE-RXN | a tRNAHis + L-histidine + ATP → an L-histidyl-[tRNAHis] + AMP + diphosphate | CCO-CYTOSOL | 6.1.1.21 | BP2198 | -
RXN-16165 | initiator tRNAMet + L-methionine + ATP → an L-methionyl-[initiator tRNAMet] + AMP + diphosphate | CCO-CYTOSOL | 6.1.1.10 | BP0180 | -
L-methionine:tRNAMet ligase (AMP-forming) | elongator tRNAMet + L-methionine + ATP → an L-methionyl-[elongator tRNAMet] + AMP + diphosphate | CCO-CYTOSOL | 6.1.1.10 | BP0180 | -
L-leucine:tRNALeu ligase (AMP-forming) | a tRNALeu + L-leucine + ATP → an L-leucyl-[tRNALeu] + AMP + diphosphate | CCO-CYTOSOL | 6.1.1.4 | BP2044 | -
ARGININE--TRNA-LIGASE-RXN | L-arginine + a tRNAArg + ATP → an L-arginyl-[tRNAArg] + AMP + diphosphate | CCO-CYTOSOL | 6.1.1.19 | BP0115 | -
GLYCINE--TRNA-LIGASE-RXN | a tRNAGly + glycine + ATP → a glycyl-[tRNAGly] + AMP + diphosphate | CCO-CYTOSOL | 6.1.1.14 | (BP0033) or (BP0034) | -
CYSTEINE--TRNA-LIGASE-RXN | a tRNACys + L-cysteine + ATP → an L-cysteinyl-[tRNACys] + AMP + diphosphate | CCO-CYTOSOL | 6.1.1.16 | BP1908 | -
ALANINE--TRNA-LIGASE-RXN | a tRNAAla + L-alanine + ATP → an L-alanyl-[tRNAAla] + AMP + diphosphate | CCO-CYTOSOL | 6.1.1.7 | BP1836 | -
ISOLEUCINE--TRNA-LIGASE-RXN | a tRNAIle + L-isoleucine + ATP → an L-isoleucyl-[tRNAIle] + AMP + diphosphate | CCO-CYTOSOL | 6.1.1.5 | BP1753 | -

Genes: BP1497, BP3348, BP1143, BP1102, BP3226, BP2954, BP0709, BP2573, BP2574, BP2470, BP2203, BP2198, BP0180, BP2044, BP0115, BP0033, BP0034, BP1908, BP1836, BP1753

Subsystem: tRNA charging